glycerol-3-phosphate to hydrogen peroxide electron transport in an organism or community that the file does not name
Subsystem of GCF_000203855.3_ASM20385v3_genomic (zimmmermann-kogadeeva-group/GEMsembler), a genome-scale metabolic model of an organism or community that the file does not name. It holds 7 reactions and 1 gene.

1. glycerol-3-phosphate dehydrogenase (menaquinone 7), EC 1.1.5.3
   Glycerol-3-phosphate + Menaquinone 7 → Glycerone-phosphate + mql7  (cytosol)
   Genes: NC_004567.2_340414_342219

2. sn-glycerol 3-phosphate:ubiquinone-8 oxidoreductase, EC 1.1.5.3
   Glycerol-3-phosphate + Ubiquinone-8 → Glycerone-phosphate + Ubiquinol-8  (cytosol)
   Genes: NC_004567.2_340414_342219

3. glycerol-3-phosphate dehydrogenase (menaquinone-8), EC 1.1.5.3
   Glycerol-3-phosphate + Menaquinone 8 → Glycerone-phosphate + Menaquinol 8  (cytosol)
   Genes: NC_004567.2_340414_342219

4. anaerobic glycerol-3-phosphate dehydrogenase, EC 1.1.5.3
   Glycerol-3-phosphate + 2-Demethylmenaquinone 8 → Glycerone-phosphate + 2-Demethylmenaquinol 8  (cytosol)
   Genes: NC_004567.2_340414_342219

5. glycerol-3-phosphate dehydrogenase (methylmenaquinone 7), EC 1.1.5.3
   Glycerol-3-phosphate + methylmenaquinone 7 → Glycerone-phosphate + methymenaquinol 7  (cytosol)
   Genes: NC_004567.2_340414_342219

6. sn-glycerol 3-phosphate:ubiquinone oxidoreductase, EC 1.1.5.3
   Glycerol-3-phosphate + Q → Glycerone-phosphate + QH2  (cytosol)
   Genes: NC_004567.2_340414_342219

7. sn-glycerol 3-phosphate:quinone oxidoreductase, EC 1.1.5.3
   Glycerol-3-phosphate + Chinone → Glycerone-phosphate + Quinol  (cytosol)
   Genes: NC_004567.2_340414_342219